Transport in Homo sapiens (part 9 of 42)
Subsystem of ecHuman-isozyme (HanhanXioyoge/ECOMAP), a genome-scale metabolic model of Homo sapiens. It holds 8982 reactions and 651 genes.
The model file names no subsystems; reactions are grouped by the subsystem or pathway that their identifiers have in BiGG, VMH, KEGG or MetaCyc, so a group may be only a fragment of its pathway.

1729. MAR01891_EXP_1
   HCO3- [cytosol] + S-glutathionyl-ethacrynic acid [cytosol] + taurocholate [extracellular] → HCO3- [extracellular] + S-glutathionyl-ethacrynic acid [extracellular] + taurocholate [cytosol]
   Genes: SLC7A9

1730. (reversible) (MAR01893_REV_EXP_2)
   HCO3- [extracellular] + S-glutathionyl-2-4-dinitrobenzene [extracellular] + taurochenodeoxycholate [cytosol] → HCO3- [cytosol] + S-glutathionyl-2-4-dinitrobenzene [cytosol] + taurochenodeoxycholate [extracellular]
   Genes: SLCO1A2

1731. MAR01891_EXP_2
   HCO3- [cytosol] + S-glutathionyl-ethacrynic acid [cytosol] + taurocholate [extracellular] → HCO3- [extracellular] + S-glutathionyl-ethacrynic acid [extracellular] + taurocholate [cytosol]
   Genes: SLCO1A2

1732. (reversible) (MAR01893_REV_EXP_3)
   HCO3- [extracellular] + S-glutathionyl-2-4-dinitrobenzene [extracellular] + taurochenodeoxycholate [cytosol] → HCO3- [cytosol] + S-glutathionyl-2-4-dinitrobenzene [cytosol] + taurochenodeoxycholate [extracellular]
   Genes: SLCO1B3

1733. MAR01891_EXP_3
   HCO3- [cytosol] + S-glutathionyl-ethacrynic acid [cytosol] + taurocholate [extracellular] → HCO3- [extracellular] + S-glutathionyl-ethacrynic acid [extracellular] + taurocholate [cytosol]
   Genes: SLCO1B3

1734. (reversible) (MAR01894_REV_EXP_1)
   HCO3- [extracellular] + S-glutathionyl-ethacrynic acid [extracellular] + taurochenodeoxycholate [cytosol] → HCO3- [cytosol] + S-glutathionyl-ethacrynic acid [cytosol] + taurochenodeoxycholate [extracellular]
   Genes: SLC7A9

1735. MAR01893_EXP_1
   HCO3- [cytosol] + S-glutathionyl-2-4-dinitrobenzene [cytosol] + taurochenodeoxycholate [extracellular] → HCO3- [extracellular] + S-glutathionyl-2-4-dinitrobenzene [extracellular] + taurochenodeoxycholate [cytosol]
   Genes: SLC7A9

1736. (reversible) (MAR01894_REV_EXP_2)
   HCO3- [extracellular] + S-glutathionyl-ethacrynic acid [extracellular] + taurochenodeoxycholate [cytosol] → HCO3- [cytosol] + S-glutathionyl-ethacrynic acid [cytosol] + taurochenodeoxycholate [extracellular]
   Genes: SLCO1A2

1737. MAR01893_EXP_2
   HCO3- [cytosol] + S-glutathionyl-2-4-dinitrobenzene [cytosol] + taurochenodeoxycholate [extracellular] → HCO3- [extracellular] + S-glutathionyl-2-4-dinitrobenzene [extracellular] + taurochenodeoxycholate [cytosol]
   Genes: SLCO1A2

1738. (reversible) (MAR01894_REV_EXP_3)
   HCO3- [extracellular] + S-glutathionyl-ethacrynic acid [extracellular] + taurochenodeoxycholate [cytosol] → HCO3- [cytosol] + S-glutathionyl-ethacrynic acid [cytosol] + taurochenodeoxycholate [extracellular]
   Genes: SLCO1B3

1739. MAR01893_EXP_3
   HCO3- [cytosol] + S-glutathionyl-2-4-dinitrobenzene [cytosol] + taurochenodeoxycholate [extracellular] → HCO3- [extracellular] + S-glutathionyl-2-4-dinitrobenzene [extracellular] + taurochenodeoxycholate [cytosol]
   Genes: SLCO1B3

1740. (reversible) (MAR01899_REV_EXP_1)
   HCO3- [extracellular] + noradrenaline [cytosol] + S-glutathionyl-2-4-dinitrobenzene [extracellular] → HCO3- [cytosol] + noradrenaline [extracellular] + S-glutathionyl-2-4-dinitrobenzene [cytosol]
   Genes: SLC7A9

1741. MAR01894_EXP_1
   HCO3- [cytosol] + S-glutathionyl-ethacrynic acid [cytosol] + taurochenodeoxycholate [extracellular] → HCO3- [extracellular] + S-glutathionyl-ethacrynic acid [extracellular] + taurochenodeoxycholate [cytosol]
   Genes: SLC7A9

1742. (reversible) (MAR01899_REV_EXP_2)
   HCO3- [extracellular] + noradrenaline [cytosol] + S-glutathionyl-2-4-dinitrobenzene [extracellular] → HCO3- [cytosol] + noradrenaline [extracellular] + S-glutathionyl-2-4-dinitrobenzene [cytosol]
   Genes: SLCO1A2

1743. MAR01894_EXP_2
   HCO3- [cytosol] + S-glutathionyl-ethacrynic acid [cytosol] + taurochenodeoxycholate [extracellular] → HCO3- [extracellular] + S-glutathionyl-ethacrynic acid [extracellular] + taurochenodeoxycholate [cytosol]
   Genes: SLCO1A2

1744. (reversible) (MAR01899_REV_EXP_3)
   HCO3- [extracellular] + noradrenaline [cytosol] + S-glutathionyl-2-4-dinitrobenzene [extracellular] → HCO3- [cytosol] + noradrenaline [extracellular] + S-glutathionyl-2-4-dinitrobenzene [cytosol]
   Genes: SLCO1B3

1745. MAR01894_EXP_3
   HCO3- [cytosol] + S-glutathionyl-ethacrynic acid [cytosol] + taurochenodeoxycholate [extracellular] → HCO3- [extracellular] + S-glutathionyl-ethacrynic acid [extracellular] + taurochenodeoxycholate [cytosol]
   Genes: SLCO1B3

1746. (reversible) (MAR01900_REV_EXP_1)
   HCO3- [extracellular] + noradrenaline [cytosol] + S-glutathionyl-ethacrynic acid [extracellular] → HCO3- [cytosol] + noradrenaline [extracellular] + S-glutathionyl-ethacrynic acid [cytosol]
   Genes: SLC7A9

1747. MAR01899_EXP_1
   HCO3- [cytosol] + noradrenaline [extracellular] + S-glutathionyl-2-4-dinitrobenzene [cytosol] → HCO3- [extracellular] + noradrenaline [cytosol] + S-glutathionyl-2-4-dinitrobenzene [extracellular]
   Genes: SLC7A9

1748. (reversible) (MAR01900_REV_EXP_2)
   HCO3- [extracellular] + noradrenaline [cytosol] + S-glutathionyl-ethacrynic acid [extracellular] → HCO3- [cytosol] + noradrenaline [extracellular] + S-glutathionyl-ethacrynic acid [cytosol]
   Genes: SLCO1A2

1749. MAR01899_EXP_2
   HCO3- [cytosol] + noradrenaline [extracellular] + S-glutathionyl-2-4-dinitrobenzene [cytosol] → HCO3- [extracellular] + noradrenaline [cytosol] + S-glutathionyl-2-4-dinitrobenzene [extracellular]
   Genes: SLCO1A2

1750. (reversible) (MAR01900_REV_EXP_3)
   HCO3- [extracellular] + noradrenaline [cytosol] + S-glutathionyl-ethacrynic acid [extracellular] → HCO3- [cytosol] + noradrenaline [extracellular] + S-glutathionyl-ethacrynic acid [cytosol]
   Genes: SLCO1B3

1751. MAR01899_EXP_3
   HCO3- [cytosol] + noradrenaline [extracellular] + S-glutathionyl-2-4-dinitrobenzene [cytosol] → HCO3- [extracellular] + noradrenaline [cytosol] + S-glutathionyl-2-4-dinitrobenzene [extracellular]
   Genes: SLCO1B3

1752. (reversible) (MAR01902_REV_EXP_1)
   HCO3- [extracellular] + serotonin [cytosol] + S-glutathionyl-2-4-dinitrobenzene [extracellular] → HCO3- [cytosol] + serotonin [extracellular] + S-glutathionyl-2-4-dinitrobenzene [cytosol]
   Genes: SLC7A9

1753. MAR01900_EXP_1
   HCO3- [cytosol] + noradrenaline [extracellular] + S-glutathionyl-ethacrynic acid [cytosol] → HCO3- [extracellular] + noradrenaline [cytosol] + S-glutathionyl-ethacrynic acid [extracellular]
   Genes: SLC7A9

1754. (reversible) (MAR01902_REV_EXP_2)
   HCO3- [extracellular] + serotonin [cytosol] + S-glutathionyl-2-4-dinitrobenzene [extracellular] → HCO3- [cytosol] + serotonin [extracellular] + S-glutathionyl-2-4-dinitrobenzene [cytosol]
   Genes: SLCO1A2

1755. MAR01900_EXP_2
   HCO3- [cytosol] + noradrenaline [extracellular] + S-glutathionyl-ethacrynic acid [cytosol] → HCO3- [extracellular] + noradrenaline [cytosol] + S-glutathionyl-ethacrynic acid [extracellular]
   Genes: SLCO1A2

1756. (reversible) (MAR01902_REV_EXP_3)
   HCO3- [extracellular] + serotonin [cytosol] + S-glutathionyl-2-4-dinitrobenzene [extracellular] → HCO3- [cytosol] + serotonin [extracellular] + S-glutathionyl-2-4-dinitrobenzene [cytosol]
   Genes: SLCO1B3

1757. MAR01900_EXP_3
   HCO3- [cytosol] + noradrenaline [extracellular] + S-glutathionyl-ethacrynic acid [cytosol] → HCO3- [extracellular] + noradrenaline [cytosol] + S-glutathionyl-ethacrynic acid [extracellular]
   Genes: SLCO1B3

1758. (reversible) (MAR01903_REV_EXP_1)
   HCO3- [extracellular] + serotonin [cytosol] + S-glutathionyl-ethacrynic acid [extracellular] → HCO3- [cytosol] + serotonin [extracellular] + S-glutathionyl-ethacrynic acid [cytosol]
   Genes: SLC7A9

1759. MAR01902_EXP_1
   HCO3- [cytosol] + serotonin [extracellular] + S-glutathionyl-2-4-dinitrobenzene [cytosol] → HCO3- [extracellular] + serotonin [cytosol] + S-glutathionyl-2-4-dinitrobenzene [extracellular]
   Genes: SLC7A9

1760. (reversible) (MAR01903_REV_EXP_2)
   HCO3- [extracellular] + serotonin [cytosol] + S-glutathionyl-ethacrynic acid [extracellular] → HCO3- [cytosol] + serotonin [extracellular] + S-glutathionyl-ethacrynic acid [cytosol]
   Genes: SLCO1A2

1761. MAR01902_EXP_2
   HCO3- [cytosol] + serotonin [extracellular] + S-glutathionyl-2-4-dinitrobenzene [cytosol] → HCO3- [extracellular] + serotonin [cytosol] + S-glutathionyl-2-4-dinitrobenzene [extracellular]
   Genes: SLCO1A2

1762. (reversible) (MAR01903_REV_EXP_3)
   HCO3- [extracellular] + serotonin [cytosol] + S-glutathionyl-ethacrynic acid [extracellular] → HCO3- [cytosol] + serotonin [extracellular] + S-glutathionyl-ethacrynic acid [cytosol]
   Genes: SLCO1B3

1763. MAR01902_EXP_3
   HCO3- [cytosol] + serotonin [extracellular] + S-glutathionyl-2-4-dinitrobenzene [cytosol] → HCO3- [extracellular] + serotonin [cytosol] + S-glutathionyl-2-4-dinitrobenzene [extracellular]
   Genes: SLCO1B3

1764. (reversible) (MAR01907_REV_EXP_1)
   dopamine [cytosol] + glutathionyl-leukotriene C4 [extracellular] + HCO3- [extracellular] → dopamine [extracellular] + glutathionyl-leukotriene C4 [cytosol] + HCO3- [cytosol]
   Genes: SLC7A9

1765. MAR01907_EXP_1
   dopamine [extracellular] + glutathionyl-leukotriene C4 [cytosol] + HCO3- [cytosol] → dopamine [cytosol] + glutathionyl-leukotriene C4 [extracellular] + HCO3- [extracellular]
   Genes: SLC7A9

1766. Secretion of Dopamine via Secretory Vesicle (ATP Driven) (MAR00334_EXP_1), EC 2.1.1.6
   ATP [cytosol] + dopamine [cytosol] + H2O [cytosol] → ADP [cytosol] + dopamine [extracellular] + H+ [cytosol] + Pi [cytosol]
   Genes: SLC18A1

1767. MAR01907_EXP_2
   dopamine [extracellular] + glutathionyl-leukotriene C4 [cytosol] + HCO3- [cytosol] → dopamine [cytosol] + glutathionyl-leukotriene C4 [extracellular] + HCO3- [extracellular]
   Genes: SLCO1A2

1768. Secretion of Dopamine via Secretory Vesicle (ATP Driven) (MAR00334_EXP_2), EC 2.1.1.6
   ATP [cytosol] + dopamine [cytosol] + H2O [cytosol] → ADP [cytosol] + dopamine [extracellular] + H+ [cytosol] + Pi [cytosol]
   Genes: SLC18A2

1769. MAR01907_EXP_3
   dopamine [extracellular] + glutathionyl-leukotriene C4 [cytosol] + HCO3- [cytosol] → dopamine [cytosol] + glutathionyl-leukotriene C4 [extracellular] + HCO3- [extracellular]
   Genes: SLCO1B3

1770. (reversible) (MAR01907_REV_EXP_2)
   dopamine [cytosol] + glutathionyl-leukotriene C4 [extracellular] + HCO3- [extracellular] → dopamine [extracellular] + glutathionyl-leukotriene C4 [cytosol] + HCO3- [cytosol]
   Genes: SLCO1A2

1771. MAR01908_EXP_1
   dopamine [extracellular] + HCO3- [cytosol] + S-glutathionyl-2-4-dinitrobenzene [cytosol] → dopamine [cytosol] + HCO3- [extracellular] + S-glutathionyl-2-4-dinitrobenzene [extracellular]
   Genes: SLC7A9

1772. (reversible) (MAR01907_REV_EXP_3)
   dopamine [cytosol] + glutathionyl-leukotriene C4 [extracellular] + HCO3- [extracellular] → dopamine [extracellular] + glutathionyl-leukotriene C4 [cytosol] + HCO3- [cytosol]
   Genes: SLCO1B3

1773. MAR01908_EXP_2
   dopamine [extracellular] + HCO3- [cytosol] + S-glutathionyl-2-4-dinitrobenzene [cytosol] → dopamine [cytosol] + HCO3- [extracellular] + S-glutathionyl-2-4-dinitrobenzene [extracellular]
   Genes: SLCO1A2

1774. (reversible) (MAR01908_REV_EXP_1)
   dopamine [cytosol] + HCO3- [extracellular] + S-glutathionyl-2-4-dinitrobenzene [extracellular] → dopamine [extracellular] + HCO3- [cytosol] + S-glutathionyl-2-4-dinitrobenzene [cytosol]
   Genes: SLC7A9

1775. MAR01908_EXP_3
   dopamine [extracellular] + HCO3- [cytosol] + S-glutathionyl-2-4-dinitrobenzene [cytosol] → dopamine [cytosol] + HCO3- [extracellular] + S-glutathionyl-2-4-dinitrobenzene [extracellular]
   Genes: SLCO1B3

1776. (reversible) (MAR01908_REV_EXP_2)
   dopamine [cytosol] + HCO3- [extracellular] + S-glutathionyl-2-4-dinitrobenzene [extracellular] → dopamine [extracellular] + HCO3- [cytosol] + S-glutathionyl-2-4-dinitrobenzene [cytosol]
   Genes: SLCO1A2

1777. MAR01909_EXP_1
   dopamine [extracellular] + HCO3- [cytosol] + S-glutathionyl-ethacrynic acid [cytosol] → dopamine [cytosol] + HCO3- [extracellular] + S-glutathionyl-ethacrynic acid [extracellular]
   Genes: SLC7A9

1778. (reversible) (MAR01908_REV_EXP_3)
   dopamine [cytosol] + HCO3- [extracellular] + S-glutathionyl-2-4-dinitrobenzene [extracellular] → dopamine [extracellular] + HCO3- [cytosol] + S-glutathionyl-2-4-dinitrobenzene [cytosol]
   Genes: SLCO1B3

1779. MAR01909_EXP_2
   dopamine [extracellular] + HCO3- [cytosol] + S-glutathionyl-ethacrynic acid [cytosol] → dopamine [cytosol] + HCO3- [extracellular] + S-glutathionyl-ethacrynic acid [extracellular]
   Genes: SLCO1A2

1780. (reversible) (MAR01909_REV_EXP_1)
   dopamine [cytosol] + HCO3- [extracellular] + S-glutathionyl-ethacrynic acid [extracellular] → dopamine [extracellular] + HCO3- [cytosol] + S-glutathionyl-ethacrynic acid [cytosol]
   Genes: SLC7A9

1781. MAR01909_EXP_3
   dopamine [extracellular] + HCO3- [cytosol] + S-glutathionyl-ethacrynic acid [cytosol] → dopamine [cytosol] + HCO3- [extracellular] + S-glutathionyl-ethacrynic acid [extracellular]
   Genes: SLCO1B3

1782. (reversible) (MAR01909_REV_EXP_2)
   dopamine [cytosol] + HCO3- [extracellular] + S-glutathionyl-ethacrynic acid [extracellular] → dopamine [extracellular] + HCO3- [cytosol] + S-glutathionyl-ethacrynic acid [cytosol]
   Genes: SLCO1A2

1783. MAR06217
   dopamine [extracellular] + GSH [cytosol] + HCO3- [cytosol] → dopamine [cytosol] + GSH [extracellular] + HCO3- [extracellular]
   Genes: SLCO1A2 and SLCO1B3

1784. (reversible) (MAR01909_REV_EXP_3)
   dopamine [cytosol] + HCO3- [extracellular] + S-glutathionyl-ethacrynic acid [extracellular] → dopamine [extracellular] + HCO3- [cytosol] + S-glutathionyl-ethacrynic acid [cytosol]
   Genes: SLCO1B3

1785. MAR06732
   dopamine [cytosol] ⇌ dopamine [extracellular]
   Genes: SLC22A2 or SLC22A3 or SLC29A4 or SLC22A1

1786. MAR06733_EXP_1
   dopamine [extracellular] + 2 Na+ [extracellular] → dopamine [cytosol] + 2 Na+ [cytosol]
   Genes: SLC6A2

1787. (reversible) (MAR06217_REV)
   dopamine [cytosol] + GSH [extracellular] + HCO3- [extracellular] → dopamine [extracellular] + GSH [cytosol] + HCO3- [cytosol]
   Genes: SLCO1A2 and SLCO1B3

1788. MAR06733_EXP_2
   dopamine [extracellular] + 2 Na+ [extracellular] → dopamine [cytosol] + 2 Na+ [cytosol]
   Genes: SLC6A3

1789. MAR07636_EXP_1
   2 ATP [cytosol] + 3 dopamine [cytosol] + 2 H2O [cytosol] → 2 ADP [cytosol] + 3 dopamine [extracellular] + 2 H+ [cytosol] + 2 Pi [cytosol]
   Genes: SLC18A1

1790. MAR09614
   dopamine [extracellular] + Na+ [extracellular] → dopamine [cytosol] + Na+ [cytosol]
   Genes: SLC6A3

1791. MAR07636_EXP_2
   2 ATP [cytosol] + 3 dopamine [cytosol] + 2 H2O [cytosol] → 2 ADP [cytosol] + 3 dopamine [extracellular] + 2 H+ [cytosol] + 2 Pi [cytosol]
   Genes: SLC18A2

1792. Dopa Transport by Ent4 (MAR09878)
   dopamine [extracellular] + H+ [extracellular] → dopamine [cytosol] + H+ [cytosol]
   Genes: SLC29A4

1793. MAR07760
   dopamine [cytosol] + H+ [inner mitochondria] → dopamine [mitochondria] + H+ [mitochondria]
   Genes: SLC29A4

1794. MAR07761
   dopamine [cytosol] ⇌ dopamine [Golgi apparatus]
   Genes: SLC29A4

1795. Dopa Transport by Ent4 (reversible) (MAR09878_REV)
   dopamine [cytosol] + H+ [cytosol] → dopamine [extracellular] + H+ [extracellular]
   Genes: SLC29A4

1796. MAR06061
   GSH [cytosol] + HCO3- [cytosol] + taurolithocholate [extracellular] → GSH [extracellular] + HCO3- [extracellular] + taurolithocholate [cytosol]
   Genes: SLCO1A2 and SLCO1B3

1797. (reversible) (MAR06063_REV)
   GSH [extracellular] + HCO3- [extracellular] + ursodeoxycholate [cytosol] → GSH [cytosol] + HCO3- [cytosol] + ursodeoxycholate [extracellular]
   Genes: SLCO1A2 and SLCO1B3

1798. MAR06062
   glycolithocholate [extracellular] + GSH [cytosol] + HCO3- [cytosol] → glycolithocholate [cytosol] + GSH [extracellular] + HCO3- [extracellular]
   Genes: SLCO1A2 and SLCO1B3

1799. (reversible) (MAR06075_REV)
   glycolithocholate [cytosol] + HCO3- [extracellular] + S-glutathionyl-2-4-dinitrobenzene [extracellular] → glycolithocholate [extracellular] + HCO3- [cytosol] + S-glutathionyl-2-4-dinitrobenzene [cytosol]
   Genes: SLCO1A2 and SLCO1B3

1800. MAR05436_EXP_2
   glycolithocholate [extracellular] + 2 Na+ [extracellular] → glycolithocholate [cytosol] + 2 Na+ [cytosol]
   Genes: SLC10A2

1801. (reversible) (MAR06076_REV)
   glycolithocholate [cytosol] + HCO3- [extracellular] + S-glutathionyl-ethacrynic acid [extracellular] → glycolithocholate [extracellular] + HCO3- [cytosol] + S-glutathionyl-ethacrynic acid [cytosol]
   Genes: SLCO1A2 and SLCO1B3

1802. MAR06074
   glutathionyl-leukotriene C4 [cytosol] + glycolithocholate [extracellular] + HCO3- [cytosol] → glutathionyl-leukotriene C4 [extracellular] + glycolithocholate [cytosol] + HCO3- [extracellular]
   Genes: SLCO1A2 and SLCO1B3

1803. (reversible) (MAR04433_REV)
   glutathionyl-leukotriene C4 [extracellular] + HCO3- [extracellular] + histamine [cytosol] → glutathionyl-leukotriene C4 [cytosol] + HCO3- [cytosol] + histamine [extracellular]
   Genes: SLCO1A2 and SLCO1B3

1804. MAR04433
   glutathionyl-leukotriene C4 [cytosol] + HCO3- [cytosol] + histamine [extracellular] → glutathionyl-leukotriene C4 [extracellular] + HCO3- [extracellular] + histamine [cytosol]
   Genes: SLCO1A2 and SLCO1B3

1805. (reversible) (MAR06068_REV)
   glutathionyl-leukotriene C4 [extracellular] + HCO3- [extracellular] + lithocholate [cytosol] → glutathionyl-leukotriene C4 [cytosol] + HCO3- [cytosol] + lithocholate [extracellular]
   Genes: SLCO1A2 and SLCO1B3

1806. MAR05443
   ATP [cytosol] + glutathionyl-leukotriene C4 [cytosol] + H2O [cytosol] → ADP [cytosol] + glutathionyl-leukotriene C4 [extracellular] + H+ [cytosol] + Pi [cytosol]
   Genes: ABCC5

1807. (reversible) (MAR06071_REV)
   glutathionyl-leukotriene C4 [extracellular] + HCO3- [extracellular] + taurolithocholate [cytosol] → glutathionyl-leukotriene C4 [cytosol] + HCO3- [cytosol] + taurolithocholate [extracellular]
   Genes: SLCO1A2 and SLCO1B3

1808. MAR06068
   glutathionyl-leukotriene C4 [cytosol] + HCO3- [cytosol] + lithocholate [extracellular] → glutathionyl-leukotriene C4 [extracellular] + HCO3- [extracellular] + lithocholate [cytosol]
   Genes: SLCO1A2 and SLCO1B3

1809. (reversible) (MAR06077_REV)
   glutathionyl-leukotriene C4 [extracellular] + HCO3- [extracellular] + ursodeoxycholate [cytosol] → glutathionyl-leukotriene C4 [cytosol] + HCO3- [cytosol] + ursodeoxycholate [extracellular]
   Genes: SLCO1A2 and SLCO1B3

1810. MAR06071
   glutathionyl-leukotriene C4 [cytosol] + HCO3- [cytosol] + taurolithocholate [extracellular] → glutathionyl-leukotriene C4 [extracellular] + HCO3- [extracellular] + taurolithocholate [cytosol]
   Genes: SLCO1A2 and SLCO1B3

1811. (reversible) (MAR06080_REV)
   glutathionyl-leukotriene C4 [extracellular] + HCO3- [extracellular] + tauroursodeoxycholate [cytosol] → glutathionyl-leukotriene C4 [cytosol] + HCO3- [cytosol] + tauroursodeoxycholate [extracellular]
   Genes: SLCO1A2 and SLCO1B3

1812. MAR06077
   glutathionyl-leukotriene C4 [cytosol] + HCO3- [cytosol] + ursodeoxycholate [extracellular] → glutathionyl-leukotriene C4 [extracellular] + HCO3- [extracellular] + ursodeoxycholate [cytosol]
   Genes: SLCO1A2 and SLCO1B3

1813. (reversible) (MAR06083_REV)
   glutathionyl-leukotriene C4 [extracellular] + glycoursodeoxycholate [cytosol] + HCO3- [extracellular] → glutathionyl-leukotriene C4 [cytosol] + glycoursodeoxycholate [extracellular] + HCO3- [cytosol]
   Genes: SLCO1A2 and SLCO1B3

1814. MAR06080
   glutathionyl-leukotriene C4 [cytosol] + HCO3- [cytosol] + tauroursodeoxycholate [extracellular] → glutathionyl-leukotriene C4 [extracellular] + HCO3- [extracellular] + tauroursodeoxycholate [cytosol]
   Genes: SLCO1A2 and SLCO1B3

1815. (reversible) (MAR06086_REV)
   glutathionyl-leukotriene C4 [extracellular] + HCO3- [extracellular] + sulfoglycolithocholate [cytosol] → glutathionyl-leukotriene C4 [cytosol] + HCO3- [cytosol] + sulfoglycolithocholate [extracellular]
   Genes: SLCO1A2 and SLCO1B3

1816. MAR06083
   glutathionyl-leukotriene C4 [cytosol] + glycoursodeoxycholate [extracellular] + HCO3- [cytosol] → glutathionyl-leukotriene C4 [extracellular] + glycoursodeoxycholate [cytosol] + HCO3- [extracellular]
   Genes: SLCO1A2 and SLCO1B3

1817. (reversible) (MAR06089_REV)
   glutathionyl-leukotriene C4 [extracellular] + HCO3- [extracellular] + sulfotaurolithocholate [cytosol] → glutathionyl-leukotriene C4 [cytosol] + HCO3- [cytosol] + sulfotaurolithocholate [extracellular]
   Genes: SLCO1A2 and SLCO1B3

1818. MAR06086
   glutathionyl-leukotriene C4 [cytosol] + HCO3- [cytosol] + sulfoglycolithocholate [extracellular] → glutathionyl-leukotriene C4 [extracellular] + HCO3- [extracellular] + sulfoglycolithocholate [cytosol]
   Genes: SLCO1A2 and SLCO1B3

1819. (reversible) (MAR06092_REV)
   glutathionyl-leukotriene C4 [extracellular] + HCO3- [extracellular] + sulfochenodeoxycholate [cytosol] → glutathionyl-leukotriene C4 [cytosol] + HCO3- [cytosol] + sulfochenodeoxycholate [extracellular]
   Genes: SLCO1A2 and SLCO1B3

1820. MAR06089
   glutathionyl-leukotriene C4 [cytosol] + HCO3- [cytosol] + sulfotaurolithocholate [extracellular] → glutathionyl-leukotriene C4 [extracellular] + HCO3- [extracellular] + sulfotaurolithocholate [cytosol]
   Genes: SLCO1A2 and SLCO1B3

1821. (reversible) (MAR06108_REV)
   bilirubin [cytosol] + glutathionyl-leukotriene C4 [extracellular] + HCO3- [extracellular] → bilirubin [extracellular] + glutathionyl-leukotriene C4 [cytosol] + HCO3- [cytosol]
   Genes: SLCO1A2 and SLCO1B3

1822. MAR05005
   bilirubin [extracellular] + Na+ [extracellular] → bilirubin [cytosol] + Na+ [cytosol]
   Genes: CP

1823. MAR04765
   bilirubin [cytosol] ⇌ bilirubin [endoplasmic reticulum]

1824. (reversible) (MAR05004_REV)
   bilirubin [endoplasmic reticulum] + Na+ [endoplasmic reticulum] → bilirubin [cytosol] + Na+ [cytosol]
   Genes: CP

1825. MAR05004
   bilirubin [cytosol] + Na+ [cytosol] → bilirubin [endoplasmic reticulum] + Na+ [endoplasmic reticulum]
   Genes: CP

1826. (reversible) (MAR06095_REV)
   bilirubin [cytosol] + GSH [extracellular] + HCO3- [extracellular] → bilirubin [extracellular] + GSH [cytosol] + HCO3- [cytosol]
   Genes: SLCO1A2 and SLCO1B3

1827. MAR05440
   bilirubin [extracellular] → bilirubin [cytosol]

1828. (reversible) (MAR06109_REV)
   bilirubin [cytosol] + HCO3- [extracellular] + S-glutathionyl-2-4-dinitrobenzene [extracellular] → bilirubin [extracellular] + HCO3- [cytosol] + S-glutathionyl-2-4-dinitrobenzene [cytosol]
   Genes: SLCO1A2 and SLCO1B3

1829. MAR06095
   bilirubin [extracellular] + GSH [cytosol] + HCO3- [cytosol] → bilirubin [cytosol] + GSH [extracellular] + HCO3- [extracellular]
   Genes: SLCO1A2 and SLCO1B3

1830. (reversible) (MAR06110_REV)
   bilirubin [cytosol] + HCO3- [extracellular] + S-glutathionyl-ethacrynic acid [extracellular] → bilirubin [extracellular] + HCO3- [cytosol] + S-glutathionyl-ethacrynic acid [cytosol]
   Genes: SLCO1A2 and SLCO1B3

1831. MAR06108
   bilirubin [extracellular] + glutathionyl-leukotriene C4 [cytosol] + HCO3- [cytosol] → bilirubin [cytosol] + glutathionyl-leukotriene C4 [extracellular] + HCO3- [extracellular]
   Genes: SLCO1A2 and SLCO1B3

1832. (reversible) (MAR06111_REV)
   glutathionyl-leukotriene C4 [extracellular] + HCO3- [extracellular] + thyroxine [cytosol] → glutathionyl-leukotriene C4 [cytosol] + HCO3- [cytosol] + thyroxine [extracellular]
   Genes: SLCO1A2 and SLCO1B3

1833. MAR06092
   glutathionyl-leukotriene C4 [cytosol] + HCO3- [cytosol] + sulfochenodeoxycholate [extracellular] → glutathionyl-leukotriene C4 [extracellular] + HCO3- [extracellular] + sulfochenodeoxycholate [cytosol]
   Genes: SLCO1A2 and SLCO1B3

1834. (reversible) (MAR06114_REV)
   glutathionyl-leukotriene C4 [extracellular] + HCO3- [extracellular] + triiodothyronine [cytosol] → glutathionyl-leukotriene C4 [cytosol] + HCO3- [cytosol] + triiodothyronine [extracellular]
   Genes: SLCO1A2 and SLCO1B3

1835. MAR06111
   glutathionyl-leukotriene C4 [cytosol] + HCO3- [cytosol] + thyroxine [extracellular] → glutathionyl-leukotriene C4 [extracellular] + HCO3- [extracellular] + thyroxine [cytosol]
   Genes: SLCO1A2 and SLCO1B3

1836. (reversible) (MAR06117_REV)
   glutathionyl-leukotriene C4 [extracellular] + HCO3- [extracellular] + reverse triiodthyronine [cytosol] → glutathionyl-leukotriene C4 [cytosol] + HCO3- [cytosol] + reverse triiodthyronine [extracellular]
   Genes: SLCO1A2 and SLCO1B3

1837. MAR06114
   glutathionyl-leukotriene C4 [cytosol] + HCO3- [cytosol] + triiodothyronine [extracellular] → glutathionyl-leukotriene C4 [extracellular] + HCO3- [extracellular] + triiodothyronine [cytosol]
   Genes: SLCO1A2 and SLCO1B3

1838. (reversible) (MAR06120_REV)
   glutathionyl-leukotriene C4 [extracellular] + HCO3- [extracellular] + prostaglandin E2 [cytosol] → glutathionyl-leukotriene C4 [cytosol] + HCO3- [cytosol] + prostaglandin E2 [extracellular]
   Genes: SLCO1A2 and SLCO1B3

1839. MAR06117
   glutathionyl-leukotriene C4 [cytosol] + HCO3- [cytosol] + reverse triiodthyronine [extracellular] → glutathionyl-leukotriene C4 [extracellular] + HCO3- [extracellular] + reverse triiodthyronine [cytosol]
   Genes: SLCO1A2 and SLCO1B3

1840. (reversible) (MAR06123_REV)
   arachidonate [cytosol] + glutathionyl-leukotriene C4 [extracellular] + HCO3- [extracellular] → arachidonate [extracellular] + glutathionyl-leukotriene C4 [cytosol] + HCO3- [cytosol]
   Genes: SLCO1B1

1841. MAR06123
   arachidonate [extracellular] + glutathionyl-leukotriene C4 [cytosol] + HCO3- [cytosol] → arachidonate [cytosol] + glutathionyl-leukotriene C4 [extracellular] + HCO3- [extracellular]
   Genes: SLCO1B1

1842. (reversible) (MAR06124_REV)
   arachidonate [cytosol] + HCO3- [extracellular] + S-glutathionyl-2-4-dinitrobenzene [extracellular] → arachidonate [extracellular] + HCO3- [cytosol] + S-glutathionyl-2-4-dinitrobenzene [cytosol]
   Genes: SLCO1B1

1843. MAR06124
   arachidonate [extracellular] + HCO3- [cytosol] + S-glutathionyl-2-4-dinitrobenzene [cytosol] → arachidonate [cytosol] + HCO3- [extracellular] + S-glutathionyl-2-4-dinitrobenzene [extracellular]
   Genes: SLCO1B1

1844. (reversible) (MAR06125_REV)
   arachidonate [cytosol] + HCO3- [extracellular] + S-glutathionyl-ethacrynic acid [extracellular] → arachidonate [extracellular] + HCO3- [cytosol] + S-glutathionyl-ethacrynic acid [cytosol]
   Genes: SLCO1B1

1845. MAR06125
   arachidonate [extracellular] + HCO3- [cytosol] + S-glutathionyl-ethacrynic acid [cytosol] → arachidonate [cytosol] + HCO3- [extracellular] + S-glutathionyl-ethacrynic acid [extracellular]
   Genes: SLCO1B1

1846. (reversible) (MAR06218_REV)
   arachidonate [cytosol] + GSH [extracellular] + HCO3- [extracellular] → arachidonate [extracellular] + GSH [cytosol] + HCO3- [cytosol]
   Genes: SLCO2A1

1847. MAR06218
   arachidonate [extracellular] + GSH [cytosol] + HCO3- [cytosol] → arachidonate [cytosol] + GSH [extracellular] + HCO3- [extracellular]
   Genes: SLCO2A1

1848. (reversible) (MAR06064_REV)
   GSH [extracellular] + HCO3- [extracellular] + tauroursodeoxycholate [cytosol] → GSH [cytosol] + HCO3- [cytosol] + tauroursodeoxycholate [extracellular]
   Genes: SLCO1A2 and SLCO1B3

1849. MAR06063
   GSH [cytosol] + HCO3- [cytosol] + ursodeoxycholate [extracellular] → GSH [extracellular] + HCO3- [extracellular] + ursodeoxycholate [cytosol]
   Genes: SLCO1A2 and SLCO1B3

1850. (reversible) (MAR06065_REV)
   glycoursodeoxycholate [cytosol] + GSH [extracellular] + HCO3- [extracellular] → glycoursodeoxycholate [extracellular] + GSH [cytosol] + HCO3- [cytosol]
   Genes: SLCO1A2 and SLCO1B3

1851. MAR05438_EXP_1
   glycoursodeoxycholate [extracellular] + 2 Na+ [extracellular] → glycoursodeoxycholate [cytosol] + 2 Na+ [cytosol]
   Genes: SLC10A1

1852. (reversible) (MAR06084_REV)
   glycoursodeoxycholate [cytosol] + HCO3- [extracellular] + S-glutathionyl-2-4-dinitrobenzene [extracellular] → glycoursodeoxycholate [extracellular] + HCO3- [cytosol] + S-glutathionyl-2-4-dinitrobenzene [cytosol]
   Genes: SLCO1A2 and SLCO1B3

1853. MAR05438_EXP_2
   glycoursodeoxycholate [extracellular] + 2 Na+ [extracellular] → glycoursodeoxycholate [cytosol] + 2 Na+ [cytosol]
   Genes: SLC10A2

1854. (reversible) (MAR06085_REV)
   glycoursodeoxycholate [cytosol] + HCO3- [extracellular] + S-glutathionyl-ethacrynic acid [extracellular] → glycoursodeoxycholate [extracellular] + HCO3- [cytosol] + S-glutathionyl-ethacrynic acid [cytosol]
   Genes: SLCO1A2 and SLCO1B3

1855. MAR06065
   glycoursodeoxycholate [extracellular] + GSH [cytosol] + HCO3- [cytosol] → glycoursodeoxycholate [cytosol] + GSH [extracellular] + HCO3- [extracellular]
   Genes: SLCO1A2 and SLCO1B3

1856. Transport of Bile Acid, Glycoursodeoxycholate, Active Transport (MAR10452_EXP_1)
   ATP [cytosol] + glycoursodeoxycholate [cytosol] + H2O [cytosol] → ADP [cytosol] + glycoursodeoxycholate [extracellular] + H+ [cytosol] + Pi [cytosol]
   Genes: ABCB11

1857. MAR06084
   glycoursodeoxycholate [extracellular] + HCO3- [cytosol] + S-glutathionyl-2-4-dinitrobenzene [cytosol] → glycoursodeoxycholate [cytosol] + HCO3- [extracellular] + S-glutathionyl-2-4-dinitrobenzene [extracellular]
   Genes: SLCO1A2 and SLCO1B3

1858. Transport of Bile Acid, Glycoursodeoxycholate, Active Transport (MAR10452_EXP_2)
   ATP [cytosol] + glycoursodeoxycholate [cytosol] + H2O [cytosol] → ADP [cytosol] + glycoursodeoxycholate [extracellular] + H+ [cytosol] + Pi [cytosol]
   Genes: ABCC3

1859. MAR06085
   glycoursodeoxycholate [extracellular] + HCO3- [cytosol] + S-glutathionyl-ethacrynic acid [cytosol] → glycoursodeoxycholate [cytosol] + HCO3- [extracellular] + S-glutathionyl-ethacrynic acid [extracellular]
   Genes: SLCO1A2 and SLCO1B3

1860. Transport of Bile Acid, Glycoursodeoxycholate, Active Transport (MAR10452_EXP_3)
   ATP [cytosol] + glycoursodeoxycholate [cytosol] + H2O [cytosol] → ADP [cytosol] + glycoursodeoxycholate [extracellular] + H+ [cytosol] + Pi [cytosol]
   Genes: ABCC11

1861. (reversible) (MAR04434_REV)
   HCO3- [extracellular] + histamine [cytosol] + S-glutathionyl-2-4-dinitrobenzene [extracellular] → HCO3- [cytosol] + histamine [extracellular] + S-glutathionyl-2-4-dinitrobenzene [cytosol]
   Genes: SLCO1A2 and SLCO1B3

1862. MAR01903_EXP_1
   HCO3- [cytosol] + serotonin [extracellular] + S-glutathionyl-ethacrynic acid [cytosol] → HCO3- [extracellular] + serotonin [cytosol] + S-glutathionyl-ethacrynic acid [extracellular]
   Genes: SLC7A9

1863. (reversible) (MAR04435_REV)
   HCO3- [extracellular] + histamine [cytosol] + S-glutathionyl-ethacrynic acid [extracellular] → HCO3- [cytosol] + histamine [extracellular] + S-glutathionyl-ethacrynic acid [cytosol]
   Genes: SLCO1A2 and SLCO1B3

1864. MAR01903_EXP_2
   HCO3- [cytosol] + serotonin [extracellular] + S-glutathionyl-ethacrynic acid [cytosol] → HCO3- [extracellular] + serotonin [cytosol] + S-glutathionyl-ethacrynic acid [extracellular]
   Genes: SLCO1A2

1865. (reversible) (MAR06066_REV)
   GSH [extracellular] + HCO3- [extracellular] + sulfoglycolithocholate [cytosol] → GSH [cytosol] + HCO3- [cytosol] + sulfoglycolithocholate [extracellular]
   Genes: SLCO1A2 and SLCO1B3

1866. MAR06064
   GSH [cytosol] + HCO3- [cytosol] + tauroursodeoxycholate [extracellular] → GSH [extracellular] + HCO3- [extracellular] + tauroursodeoxycholate [cytosol]
   Genes: SLCO1A2 and SLCO1B3

1867. (reversible) (MAR06067_REV)
   GSH [extracellular] + HCO3- [extracellular] + sulfotaurolithocholate [cytosol] → GSH [cytosol] + HCO3- [cytosol] + sulfotaurolithocholate [extracellular]
   Genes: SLCO1A2 and SLCO1B3

1868. MAR06066
   GSH [cytosol] + HCO3- [cytosol] + sulfoglycolithocholate [extracellular] → GSH [extracellular] + HCO3- [extracellular] + sulfoglycolithocholate [cytosol]
   Genes: SLCO1A2 and SLCO1B3

1869. (reversible) (MAR06097_REV)
   GSH [extracellular] + HCO3- [extracellular] + thyroxine [cytosol] → GSH [cytosol] + HCO3- [cytosol] + thyroxine [extracellular]
   Genes: SLCO1A2 and SLCO1B3

1870. MAR06067
   GSH [cytosol] + HCO3- [cytosol] + sulfotaurolithocholate [extracellular] → GSH [extracellular] + HCO3- [extracellular] + sulfotaurolithocholate [cytosol]
   Genes: SLCO1A2 and SLCO1B3

1871. (reversible) (MAR06099_REV)
   GSH [extracellular] + HCO3- [extracellular] + triiodothyronine [cytosol] → GSH [cytosol] + HCO3- [cytosol] + triiodothyronine [extracellular]
   Genes: SLCO1A2 and SLCO1B3

1872. MAR06097
   GSH [cytosol] + HCO3- [cytosol] + thyroxine [extracellular] → GSH [extracellular] + HCO3- [extracellular] + thyroxine [cytosol]
   Genes: SLCO1A2 and SLCO1B3

1873. (reversible) (MAR06100_REV)
   GSH [extracellular] + HCO3- [extracellular] + reverse triiodthyronine [cytosol] → GSH [cytosol] + HCO3- [cytosol] + reverse triiodthyronine [extracellular]
   Genes: SLCO1A2 and SLCO1B3

1874. MAR06099
   GSH [cytosol] + HCO3- [cytosol] + triiodothyronine [extracellular] → GSH [extracellular] + HCO3- [extracellular] + triiodothyronine [cytosol]
   Genes: SLCO1A2 and SLCO1B3

1875. (reversible) (MAR06102_REV)
   GSH [extracellular] + HCO3- [extracellular] + prostaglandin E2 [cytosol] → GSH [cytosol] + HCO3- [cytosol] + prostaglandin E2 [extracellular]
   Genes: SLCO1A2 and SLCO1B3

1876. MAR06100
   GSH [cytosol] + HCO3- [cytosol] + reverse triiodthyronine [extracellular] → GSH [extracellular] + HCO3- [extracellular] + reverse triiodthyronine [cytosol]
   Genes: SLCO1A2 and SLCO1B3

1877. (reversible) (MAR06103_REV)
   GSH [extracellular] + HCO3- [extracellular] + leukotriene C4 [cytosol] → GSH [cytosol] + HCO3- [cytosol] + leukotriene C4 [extracellular]
   Genes: SLCO1B1

1878. MAR06102
   GSH [cytosol] + HCO3- [cytosol] + prostaglandin E2 [extracellular] → GSH [extracellular] + HCO3- [extracellular] + prostaglandin E2 [cytosol]
   Genes: SLCO1A2 and SLCO1B3

1879. (reversible) (MAR06104_REV)
   bilirubin-bisglucuronoside [cytosol] + GSH [extracellular] + HCO3- [extracellular] → bilirubin-bisglucuronoside [extracellular] + GSH [cytosol] + HCO3- [cytosol]
   Genes: SLCO1B1

1880. MAR06104
   bilirubin-bisglucuronoside [extracellular] + GSH [cytosol] + HCO3- [cytosol] → bilirubin-bisglucuronoside [cytosol] + GSH [extracellular] + HCO3- [extracellular]
   Genes: SLCO1B1

1881. Glucuronidated Compound Transport (MAR00089)
   bilirubin-bisglucuronoside [cytosol] ⇌ bilirubin-bisglucuronoside [endoplasmic reticulum]

1882. MAR01895_EXP_1
   ATP [endoplasmic reticulum] + bilirubin-bisglucuronoside [endoplasmic reticulum] + H2O [endoplasmic reticulum] → ADP [endoplasmic reticulum] + bilirubin-bisglucuronoside [extracellular] + H+ [endoplasmic reticulum] + Pi [endoplasmic reticulum]
   Genes: ABCC2

1883. MAR06136
   bilirubin-bisglucuronoside [extracellular] + glutathionyl-leukotriene C4 [cytosol] + HCO3- [cytosol] → bilirubin-bisglucuronoside [cytosol] + glutathionyl-leukotriene C4 [extracellular] + HCO3- [extracellular]
   Genes: SLCO1B1

1884. MAR01896_EXP_1
   ATP [cytosol] + bilirubin-bisglucuronoside [cytosol] + H2O [cytosol] → ADP [cytosol] + bilirubin-bisglucuronoside [extracellular] + H+ [cytosol] + Pi [cytosol]
   Genes: ABCC2

1885. MAR06137
   bilirubin-bisglucuronoside [extracellular] + HCO3- [cytosol] + S-glutathionyl-2-4-dinitrobenzene [cytosol] → bilirubin-bisglucuronoside [cytosol] + HCO3- [extracellular] + S-glutathionyl-2-4-dinitrobenzene [extracellular]
   Genes: SLCO1B1

1886. MAR01896_EXP_2
   ATP [cytosol] + bilirubin-bisglucuronoside [cytosol] + H2O [cytosol] → ADP [cytosol] + bilirubin-bisglucuronoside [extracellular] + H+ [cytosol] + Pi [cytosol]
   Genes: ABCC1

1887. MAR06138
   bilirubin-bisglucuronoside [extracellular] + HCO3- [cytosol] + S-glutathionyl-ethacrynic acid [cytosol] → bilirubin-bisglucuronoside [cytosol] + HCO3- [extracellular] + S-glutathionyl-ethacrynic acid [extracellular]
   Genes: SLCO1B1

1888. MAR01896_EXP_3
   ATP [cytosol] + bilirubin-bisglucuronoside [cytosol] + H2O [cytosol] → ADP [cytosol] + bilirubin-bisglucuronoside [extracellular] + H+ [cytosol] + Pi [cytosol]
   Genes: ABCC3

1889. MAR06250
   bilirubin-bisglucuronoside [cytosol] ⇌ bilirubin-bisglucuronoside [extracellular]
   Genes: SLC22A10

1890. MAR08631
   bilirubin-bisglucuronoside [extracellular] + HCO3- [cytosol] → bilirubin-bisglucuronoside [cytosol] + HCO3- [extracellular]
   Genes: SLCO1B1

1891. (reversible) (MAR06136_REV)
   bilirubin-bisglucuronoside [cytosol] + glutathionyl-leukotriene C4 [extracellular] + HCO3- [extracellular] → bilirubin-bisglucuronoside [extracellular] + glutathionyl-leukotriene C4 [cytosol] + HCO3- [cytosol]
   Genes: SLCO1B1

1892. MAR06120
   glutathionyl-leukotriene C4 [cytosol] + HCO3- [cytosol] + prostaglandin E2 [extracellular] → glutathionyl-leukotriene C4 [extracellular] + HCO3- [extracellular] + prostaglandin E2 [cytosol]
   Genes: SLCO1A2 and SLCO1B3

1893. (reversible) (MAR06126_REV)
   glutathionyl-leukotriene C4 [extracellular] + HCO3- [extracellular] + leukotriene C4 [cytosol] → glutathionyl-leukotriene C4 [cytosol] + HCO3- [cytosol] + leukotriene C4 [extracellular]
   Genes: SLCO1B1

1894. MAR06126
   glutathionyl-leukotriene C4 [cytosol] + HCO3- [cytosol] + leukotriene C4 [extracellular] → glutathionyl-leukotriene C4 [extracellular] + HCO3- [extracellular] + leukotriene C4 [cytosol]
   Genes: SLCO1B1

1895. (reversible) (MAR06133_REV)
   dehydroepiandrosterone sulfate [cytosol] + glutathionyl-leukotriene C4 [extracellular] + HCO3- [extracellular] → dehydroepiandrosterone sulfate [extracellular] + glutathionyl-leukotriene C4 [cytosol] + HCO3- [cytosol]
   Genes: SLCO1B1

1896. MAR06133
   dehydroepiandrosterone sulfate [extracellular] + glutathionyl-leukotriene C4 [cytosol] + HCO3- [cytosol] → dehydroepiandrosterone sulfate [cytosol] + glutathionyl-leukotriene C4 [extracellular] + HCO3- [extracellular]
   Genes: SLCO1B1

1897. (reversible) (MAR06134_REV)
   dehydroepiandrosterone sulfate [cytosol] + HCO3- [extracellular] + S-glutathionyl-2-4-dinitrobenzene [extracellular] → dehydroepiandrosterone sulfate [extracellular] + HCO3- [cytosol] + S-glutathionyl-2-4-dinitrobenzene [cytosol]
   Genes: SLCO1B1

1898. MAR06134
   dehydroepiandrosterone sulfate [extracellular] + HCO3- [cytosol] + S-glutathionyl-2-4-dinitrobenzene [cytosol] → dehydroepiandrosterone sulfate [cytosol] + HCO3- [extracellular] + S-glutathionyl-2-4-dinitrobenzene [extracellular]
   Genes: SLCO1B1